Reactions with no subsystem in Vibrio cholerae O1 biovar El Tor str N16961
Subsystem of AGORA2 Vibrio cholerae O1 biovar El Tor str N16961, a genome-scale metabolic model of Vibrio cholerae O1 biovar El Tor str N16961, version 2.01. It holds 13 reactions and 6 genes.

1. ATP synthase (four protons for one ATP), periplasmatic (ATPS4pp)
   ADP [cytosol] + 4 H+ [periplasm] + phosphate [cytosol] → ATP [cytosol] + H2O [cytosol] + 3 H+ [cytosol]

2. cytochrome-c oxidase (2 protons) (CYO1b), EC 1.9.3.1
   2 Ferrocytochrome C + 2 H+ + 0.5 O2 → 2 Ferricytochrome c + H2O  (cytosol)
   Genes: VC1439 or VC1440 or VC1441 or VC1442
   MetaNetX MNXR68605

3. cytochrome oxidase bd (ubiquinol-8: 2 protons), periplasmatic (CYTBDpp)
   2 H+ [cytosol] + 0.5 O2 [cytosol] + Ubiquinol-8 [cytosol] → H2O [cytosol] + 2 H+ [periplasm] + Ubiquinone-8 [cytosol]

4. hydrogenase (ubiquinone-8: 2 protons), periplasmatic (HYD1pp)
   Hydrogen [cytosol] + 2 H+ [cytosol] + Ubiquinone-8 [cytosol] → 2 H+ [periplasm] + Ubiquinol-8 [cytosol]

5. NADH dehydrogenase (ubiquinone-8 ) (NADH5), EC 1.6.5.3
   H+ + NADH + Ubiquinone-8 → NAD+ + Ubiquinol-8  (cytosol)
   Genes: VC1890 or VC1581
   MetaNetX MNXR83430

6. Nitrate reductase (Ubiquinol-8), periplasmatic (NO3R1pp)
   2 H+ [cytosol] + Nitrate [cytosol] + Ubiquinol-8 [cytosol] → H2O [cytosol] + 2 H+ [periplasm] + Nitrite [cytosol] + Ubiquinone-8 [cytosol]

7. cytochrome oxidase bd (menaquinol-8: 2 protons), periplasmatic (CYTBD2pp)
   2 H+ [cytosol] + Menaquinol 8 [cytosol] + 0.5 O2 [cytosol] → H2O [cytosol] + 2 H+ [periplasm] + Menaquinone 8 [cytosol]

8. NADH dehydrogenase (menaquinone-8 & 0 protons) (NADH10), EC 1.6.5.3
   H+ + Menaquinone 8 + NADH → Menaquinol 8 + NAD+  (cytosol)
   Genes: VC1890 or VC1581
   MetaNetX MNXR83428

9. Nitrate reductase (Menaquinol-8), periplasmatic (NO3R2pp)
   2 H+ [cytosol] + Menaquinol 8 [cytosol] + Nitrate [cytosol] → H2O [cytosol] + 2 H+ [periplasm] + Menaquinone 8 [cytosol] + Nitrite [cytosol]

10. bio1
   0.0030965 10-Formyltetrahydrofolate + 0.0030965 2-Demethylmenaquinone 8 + 0.0030965 5-Methyltetrahydrofolate + 0.0030965 acyl carrier protein + 0.025011 Peptidoglycan polymer (n subunits) + 0.0030965 Adenosylcobalamin + 0.42793 L-alanine + 0.0030965 S-Adenosyl-L-methionine + 0.2467 L-arginine + 0.20083 L-asparagine + 0.20083 L-aspartate + 40.1102 ATP + 0.0030965 calcium(2+) + 0.0030965 Chloride + 0.010648 cardiolipin (tetraoctadecanoyl, n-C18:0) + 0.010648 cardiolipin (14-methyl-hexadecanoyl, anteiso-C17) + 0.010648 cardiolipin (15-methyl-hexadecanoyl, iso-C17) + 0.0030965 CoA + 0.0030965 Co2+ + 0.025011 core oligosaccharide lipid A + 0.084104 CTP + 0.0030965 Cu2+ + 0.076147 L-cysteine + 0.016822 dATP + 0.01522 dCTP + 0.01522 dGTP + DNA replication + 0.02504 dTDP-L-rhamnose + 0.016822 dTTP + 0.0030965 FAD + 0.0030965 Fe2+ + 0.0030965 Fe3+ + 0.21909 L-glutamine + 0.21909 L-glutamate + 0.50987 Glycine + 0.0030965 Reduced glutathione + 0.13541 GTP + 35.5403 H2O + 0.079264 L-histidine + 0.2418 L-isoleucine + 0.0030965 potassium + 0.02504 KDO(2)-lipid IV(A) with laurate + 0.37539 L-leucine + 0.28544 L-lysine + 0.1278 L-methionine + 0.0030965 magnesium + 0.0030965 Mn2+ + 0.0030965 Menaquinone 8 + 0.0030965 NAD+ + 0.0030965 NADP+ + 0.010648 phosphatidylethanolamine (dioctadecanoyl, n-C18:0) + 0.010648 Phosphatidylethanolamine (14-methyl-hexadecanoyl, anteiso-C17) + 0.010648 Phosphatidylethanolamine (15-methyl-hexadecanoyl, iso-C17) + 0.010648 Phosphatidylglycerol (dioctadecanoyl, n-C18:0) + 0.010648 Phosphatidylglycerol (14-methyl-hexadecanoyl, anteiso-C17) + 0.010648 Phosphatidylglycerol (15-methyl-hexadecanoyl, iso-C17) + 0.15452 L-phenylalanine + 0.0030965 Protoheme + 0.18435 L-proline + Protein biosynthesis + 0.0030965 Putrescine + 0.0030965 Pyridoxal 5-phosphate + 0.0030965 Ubiquinone-8 + 0.0030965 Riboflavin + RNA transcription + 0.17946 L-serine + 0.0030965 Siroheme + 0.0030965 sulfate + 0.0030965 Spermidine + 0.0030965 5,6,7,8-Tetrahydrofolate + 0.0030965 Thiamine diphosphate + 0.21107 L-threonine + 0.047202 L-tryptophan + 0.12068 L-tyrosine + 0.025011 Undecaprenyl diphosphate + 0.090832 UTP + 0.35223 L-valine + 0.0030965 Zinc → 0.025011 Peptidoglycan polymer (n-1 subunits) + 40 ADP + 0.0030965 apoprotein + Produced biomass + 0.0030965 Cobinamide + 0.0030965 5,6-Dimethylbenzimidazole + 40 H+ + 39.9969 phosphate + 0.4846 Diphosphate  (cytosol)

11. Trimethylamine N-oxide reductase menaquinol 8 (extracellular) irreversible, periplasmatic (TMAOR1epp)
   H+ [periplasm] + Menaquinol 8 [cytosol] + Trimethylamine N-oxide [periplasm] → H2O [periplasm] + Menaquinone 8 [cytosol] + trimethylamine [periplasm]

12. Trimethylamine N-oxide reductase demethylmenaquinol 8 (extracellular), periplasmatic (TMAOR2epp)
   2-Demethylmenaquinol 8 [cytosol] + H+ [periplasm] + Trimethylamine N-oxide [periplasm] ⇌ 2-Demethylmenaquinone 8 [cytosol] + H2O [periplasm] + trimethylamine [periplasm]

13. NADH dehydrogenase (demethylmenaquinone-8 & 0 protons) (NADH9), EC 1.6.5.3
   2-Demethylmenaquinone 8 + H+ + NADH → 2-Demethylmenaquinol 8 + NAD+  (cytosol)
   Genes: VC1890 or VC1581
   MetaNetX MNXR26765

Genes: VC1439, VC1440, VC1441, VC1442, VC1890, VC1581